A KEGG organism pathway
Organism: Sinorhizobium meliloti 2011 (Prokaryotes > Bacteria > Alphaproteobacteria > Sinorhizobium)
Genes are placed on KEGG's reference pathway by orthology. The organism may not use every step.

[Interactions and regulation (reference wiring, genes placed by orthology)]
Sulfate/Thiosulfate is linked to the complex of cysA2/cysA1 + cysP2 + SM2011_b21132 [cysU] + cysP1 (relation type not given).
Orthophosphate is linked to the complex of pstB + pstA + pstC + pstS (relation type not given).
Nitrate/Nitrite/Cyanate is linked to the complex of nrtC + nrtB + nrtA (relation type not given).
Orthophosphoric monoester is linked to the complex of phoC + phoT/phoE + phoD (relation type not given).
Capsular polysaccharide is linked to the complex of kpsM/rkpT2 + kpsT + rkpR (relation type not given).
Taurine is linked to the complex of tauB + tauC + tauA (relation type not given).
Lipo-oligosaccharide is linked to the complex of nodI + nodJ (relation type not given).
Spermidine/Putrescine is linked to the complex of SM2011_c01631 [potA]/SM2011_b20281 [potA] + SM2011_b20283 [potB]/SM2011_c01633 [potB] + SM2011_b20282 [potC]/SM2011_c01634 [potC] + SM2011_b20284 [potD]/SM2011_c01632 [potD]/SM2011_c00991 [potD] (relation type not given).
Thiamine is linked to the complex of thiQ + thiP + thiB (relation type not given).
Fe3+ is linked to the complex of SM2011_b20156 [afuC] group (SM2011_b20156 [afuC], SM2011_a0526 [afuC], SM2011_b21541 [afuC], SM2011_c02068 [afuC], SM2011_c04300 [afuC], SM2011_b20363 [afuC]) + fbpB group (fbpB, SM2011_b21542 [afuB], SM2011_c04316 [afuB], SM2011_a0525 [afuB], SM2011_b20155 [afuB], SM2011_b20364 [afuB]) + fbpA group (fbpA, SM2011_b21540 [afuA], SM2011_c04317 [afuA], SM2011_a0522 [afuA], SM2011_b20157 [afuA], SM2011_b20158 [afuA], SM2011_b20365 [afuA], SM2011_b20723 [afuA]) (relation type not given).
Molybdate is linked to the complex of modC + modB + modA (relation type not given).
L-Cystine is linked to the complex of SM2011_c03894 [tcyC] + SM2011_c03893 [tcyB] + SM2011_c03891 [tcyA] (relation type not given).
L-Amino acid is linked to the complex of aapP/SM2011_c03135 [aapP] + aapM + aapQ + aapJ/SM2011_c00676 [aapJ] (relation type not given).
Lipoprotein is linked to the complex of lolD/SM2011_b20370 [lolD] + lolC/SM2011_b20369 [lolC_E_F] (relation type not given).
Mannopine is linked to the complex of SM2011_a0951 [attB] + SM2011_a0953 [attA1] + SM2011_a0950 [attC] + SM2011_a0952 [attA2] (relation type not given).
Putrescine is linked to the complex of potI + potG + potF + potH (relation type not given).
L-Arginine/L-Ornithine is linked to the complex of SM2011_a0489 [aotP] + SM2011_a0493 [aotQ] + SM2011_a0492 [aotM] + SM2011_a0495 [aotJ] (relation type not given).
Lipopolysaccharide is linked to the complex of SM2011_c01138 [lptB] + SM2011_c00583 [lptG] + SM2011_c00584 [lptF] (relation type not given).
Heme is linked to the complex of ccmA + ccmB + ccmC (relation type not given).
Maltose/Maltodextrin is linked to smoK group (smoK, thuK, SM2011_a2311 [malK], SM2011_b21152 [malK], SM2011_b21460 [malK], SM2011_c04140 [malK], SM2011_b20972 [malK], SM2011_c02869 [malK], SM2011_b21605 [malK], SM2011_b20630 [malK], SM2011_c04256 [msmX], SM2011_c04393 [msmX], SM2011_b21106 [msmX], SM2011_b21216 [msmX], SM2011_c01625 [msmX], SM2011_c01624 [msmX], SM2011_c01980 [msmX], SM2011_b20661 [msmX], SM2011_b20235 [msmX], SM2011_c02474 [msmX], SM2011_a1345 [msmX], SM2011_b21592 [msmX], SM2011_a0713 [msmX], SM2011_a1344 [msmX]) (relation type not given).
Betaine/Choline/L-Proline is linked to the complex of choV/hisV/SM2011_c04439 [proV] + choW/hisW/SM2011_c02379 [proW] + choX group (choX, hisX, proX, SM2011_b21572 [proX], SM2011_c02378 [proX], SM2011_b20410 [proX], SM2011_c04341 [proX], SM2011_c04311 [proX]) (relation type not given).
Betaine/Choline/L-Proline is linked to the complex of SM2011_b21146 [opuA]/SM2011_a1466 [opuA] + SM2011_b21145 [opuBD] group (SM2011_b21145 [opuBD], SM2011_b21147 [opuBD], SM2011_a1465 [opuBD], SM2011_a1467 [opuBD]) + SM2011_b21144 [opuC]/SM2011_a1462 [opuC] (relation type not given).
Galactose oligosaccharide/Cyclomaltodextrin/Maltodextrin is linked to smoK group (relation type not given).
Hydroxyproline is linked to the complex of hypM + hypN + hypQ + hypP (relation type not given).
L-Valine/L-Leucine/L-Isoleucine is linked to the complex of livF group (livF, SM2011_c02358 [livF], SM2011_c03119 [livF], SM2011_b20784 [livF]) + livG group (livG, SM2011_b20785 [livG], SM2011_c03120 [livG], SM2011_c02357 [livG]) + livM group (livM, SM2011_c03117 [livM], SM2011_c02360 [livM], SM2011_b20786 [livM]) + livH group (livH, SM2011_b20787 [livH], SM2011_c03118 [livH], SM2011_c02359 [livH], SM2011_c00598 [livH]) + livK group (livK, SM2011_c00513 [livK], SM2011_b20568 [livK], SM2011_c03121 [livK], SM2011_a0576 [livK], SM2011_c02356 [livK], SM2011_c00078 [livK]) (relation type not given).
Melibiose/Raffinose/Isomaltotriose is linked to the complex of SM2011_c04256 [msmX] group (SM2011_c04256 [msmX], SM2011_c04393 [msmX], SM2011_b21106 [msmX], SM2011_b21216 [msmX], SM2011_c01625 [msmX], SM2011_c01624 [msmX], SM2011_c01980 [msmX], SM2011_b20661 [msmX], SM2011_b20235 [msmX], SM2011_c02474 [msmX], SM2011_a1345 [msmX], SM2011_b21592 [msmX], SM2011_a0713 [msmX], SM2011_a1344 [msmX]) + SM2011_c02871 [msmG]/SM2011_c02473 [msmG] + SM2011_c02872 [msmF]/SM2011_c02472 [msmF] + SM2011_c02873 [msmE]/SM2011_c02471 [msmE] (relation type not given).
Lactose/L-Arabinose is linked to the complex of lacK + lacG + lacF + lacE (relation type not given).
Mannitol/D-Sorbitol is linked to the complex of smoK group + smoG + smoF + smoE (relation type not given).
D-Methionine is linked to the complex of metN + metI + metQ (relation type not given).
Urea is linked to the complex of SM2011_b21707 [urtE] + SM2011_b20602 [urtD] + SM2011_b20603 [urtC] + SM2011_b20604 [urtB] + SM2011_b20605 [urtA] (relation type not given).
Sucrose/Maltose/alpha,alpha-Trehalose is linked to the complex of aglE + aglK group (aglK, SM2011_c04256 [msmX], SM2011_c04393 [msmX], SM2011_b21106 [msmX], SM2011_b21216 [msmX], SM2011_c01625 [msmX], SM2011_c01624 [msmX], SM2011_c01980 [msmX], SM2011_b20661 [msmX], SM2011_b20235 [msmX], SM2011_c02474 [msmX], SM2011_a1345 [msmX], SM2011_b21592 [msmX], SM2011_a0713 [msmX], SM2011_a1344 [msmX]) + aglG + aglF (relation type not given).
Oligopeptide is linked to the complex of oppD + oppC + oppB + oppA (relation type not given).
Dipeptide/Heme/5-Aminolevulinate is linked to the complex of dppF1 + dppD1 + dppC1 + dppB1 + dppA1 (relation type not given).
alpha,alpha-Trehalose/Maltose is linked to the complex of thuK group (smoK, thuK, SM2011_a2311 [malK], SM2011_b21152 [malK], SM2011_b21460 [malK], SM2011_c04140 [malK], SM2011_b20972 [malK], SM2011_c02869 [malK], SM2011_b21605 [malK], SM2011_b20630 [malK]) + thuG/SM2011_b21458 [thuG] + thuF/SM2011_b21459 [thuF] + thuE/SM2011_b21461 [thuE] (relation type not given).
Cellobiose is linked to SM2011_c04256 [msmX] group (relation type not given).
alpha-1,5-L-Arabinobiose/alpha-1,5-L-Arabinotriose/alpha-1,5-L-Arabinotetraose is linked to SM2011_c04256 [msmX] group (relation type not given).
Chitobiose is linked to SM2011_c04256 [msmX] group (relation type not given).
Phospholipid is linked to the complex of SM2011_c00175 [mlaF] + SM2011_c00174 [mlaE] + SM2011_c00176 [mlaD] (relation type not given).
Coelichelin/Fe-enterobactin is linked to the complex of SM2011_a1746 [fagD] + SM2011_a1745 [fepD] + SM2011_a1741 [fepC] + SM2011_a1742 [fepG] (relation type not given).
D-Glucose/D-Mannose is linked to the complex of SM2011_c04256 [msmX] group + SM2011_c04257 [gtsC]/SM2011_c04394 [gtsC] + SM2011_c04258 [gtsB]/SM2011_c04395 [gtsB] + SM2011_c04259 [gtsA]/SM2011_c04396 [gtsA] (relation type not given).
Adenosine/Inosine/Uridine is linked to the complex of SM2011_c02884 [bmpA] group (SM2011_c02884 [bmpA], SM2011_a2361 [bmpA], SM2011_c00242 [bmpA], SM2011_a1507 [bmpA], SM2011_b20127 [bmpA], SM2011_a2129 [bmpA]) + ttpC group (ttpC, SM2011_a1514 [nupC], SM2011_a2123 [nupC], SM2011_a2369 [nupC], SM2011_c04125 [nupC], SM2011_c00244 [nupC]) + ttpD group (ttpD, SM2011_a2365 [nupA], SM2011_a1509 [nupA], SM2011_c04127 [nupA], SM2011_a2127 [nupA], SM2011_c00245 [nupA]) + ttpB group (ttpB, SM2011_c04126 [nupB], SM2011_a2125 [nupB], SM2011_c00243 [nupB], SM2011_a2367 [nupB], SM2011_a1513 [nupB]) (relation type not given).
Zinc cation is linked to the complex of znuC + znuB + znuA (relation type not given).
Fe2+/Manganese is linked to the complex of sitB + sitD + sitC + sitA (relation type not given).
L-Arabinose is linked to the complex of SM2011_b20507 [araG] + SM2011_b20506 [araH] + SM2011_b20508 [araF] (relation type not given).
D-Xylose is linked to the complex of SM2011_b20904 [xylG] + SM2011_b20903 [xylH] + SM2011_b20902 [xylF] (relation type not given).
AI-2/D-Ribose/D-Xylose is linked to the complex of SM2011_a1998 [rbsA] group (SM2011_a1998 [rbsA], SM2011_a0199 [rbsA], SM2011_a1421 [rbsA], SM2011_b21422 [rbsA], SM2011_b20855 [rbsA], SM2011_c02773 [rbsA], SM2011_b20673 [rbsA], SM2011_c02032 [rbsA], SM2011_c02337 [rbsA], SM2011_a0270 [rbsA], SM2011_b20017 [rbsA], SM2011_b20503 [rbsA], SM2011_b21376 [rbsA], SM2011_b20718 [rbsA]) + SM2011_a0197 [rbsC] group (SM2011_a0197 [rbsC], SM2011_a1996 [rbsC], SM2011_a1995 [rbsC], SM2011_b20929 [rbsC], SM2011_c02019 [rbsC], SM2011_c03814 [rbsC], SM2011_a0198 [rbsC], SM2011_a1418 [rbsC], SM2011_b20719 [rbsC], SM2011_c02772 [rbsC], SM2011_b20502 [rbsC], SM2011_b21375 [rbsC], SM2011_a0271 [rbsC], SM2011_b20015 [rbsC], SM2011_c02031 [rbsC], SM2011_a1424 [rbsC], SM2011_b20016 [rbsC], SM2011_c02452 [rbsC], SM2011_b20854 [rbsC], SM2011_b21423 [rbsC]) + SM2011_b20018 [rbsB] group (SM2011_b20018 [rbsB], SM2011_a0203 [rbsB], SM2011_a1427 [rbsB], SM2011_b20931 [rbsB], SM2011_c03813 [rbsB], SM2011_c02033 [rbsB], SM2011_c02021 [rbsB], SM2011_a2000 [rbsB], SM2011_b21421 [rbsB], SM2011_b20856 [rbsB], SM2011_b20720 [rbsB], SM2011_c02774 [rbsB], SM2011_b20671 [rbsB], SM2011_b20504 [rbsB], SM2011_b21377 [rbsB], SM2011_a0273 [rbsB], SM2011_c02338 [rbsB]) (relation type not given).
D-Galactofuranose is linked to the complex of SM2011_b21587 [ytfQ]/SM2011_b21345 [ytfQ] + SM2011_b21588 [ytfR]/SM2011_b21344 [ytfR] + SM2011_b21342 [ytfT] group (SM2011_b21342 [ytfT], SM2011_b21589 [ytfT], SM2011_b21590 [ytfT], SM2011_b21343 [ytfT]) (relation type not given).
Biotin is linked to the complex of bioN + bioM + bioB (relation type not given).
D-Fructose is linked to the complex of frcA + frcC + frcB (relation type not given).
D-Rhamnose is linked to the complex of rhaT + rhaQ + rhaP + rhaS (relation type not given).
Erythritol is linked to the complex of SM2011_b20351 [eryE] + SM2011_b20352 [eryF] + SM2011_b20349 [eryG] (relation type not given).
AI-2 is linked to the complex of SM2011_b21019 [lsrA] + SM2011_b21017 [lsrD] + SM2011_b21018 [lsrC] + SM2011_b21016 [lsrB] (relation type not given).
Biotin is linked to bioB (relation type not given).
sn-Glycerol 3-phosphate is linked to the complex of ugpC + ugpE + ugpA + ugpB (relation type not given).
myo-Inositol is linked to the complex of iatA + iatP + ibpA/SM2011_b20072 [inositol transport system substrate-binding protein] (relation type not given).
Glycerol is linked to the complex of SM2011_c02519 [glpS] + SM2011_c02516 [glpQ] + SM2011_c02517 [glpP] + SM2011_c02514 [glpV] + SM2011_c02518 [glpT] (relation type not given).

[Genes]
cysP1 (SM2011_a2069): Bacterial extracellular solute-binding protein,family 1 [K02048]
SM2011_b21133: Putative sulfate uptake ABC transporter,periplasmic solute-binding protein [K23163]
SM2011_b21132: Putative sulfate uptake ABC transporter,permease component [K02046]
cysP2 (SM2011_b21131): ABC-type sulfate transport system,periplasmic component [K02047]
cysA2 (SM2011_b21130): Sulfate-transporting ATPase [K02045; EC 7.3.2.3]
cysA1 (SM2011_a2067): Sulfate/thiosulfate import ATP-binding protein [K02045; EC 7.3.2.3]
nrtA (SM2011_a0585): Nitrate transporter,periplasmic nitrate binding protein [K15576]
nrtB (SM2011_a0583): Nitrate transporter,permease [K15577]
nrtC (SM2011_a0581): Nitrate transporter,ATP binding protein [K15578; EC 7.3.2.4]
tauA (SM2011_b21526): putative taurine ABC transporter,periplasmic solute-binding protein [K15551]
tauC (SM2011_b21528): putative taurine uptake ABC transporter,permease component [K15552]
tauB (SM2011_b21527): putative taurine ABC transporter,ATP-binding protein [K10831; EC 7.6.2.7]
modA (SM2011_c03196): Putative molybdate-binding periplasmic ABC transporter [K02020]
modB (SM2011_c03197): Putative molybdenum transport system permease ABC transporter [K02018]
modC (SM2011_c03198): Putative molybdenum transport ATP-binding ABC transporter [K02017; EC 7.3.2.5]
fbpA (SM2011_c00784): Fe3+ ABC transporter [K02012]
SM2011_b21540: Putative iron uptake ABC transporter periplasmic solute-binding protein precursor [K02012]
SM2011_c04317: ABC transporter,periplasmic solute-binding component [K02012]
SM2011_a0522: ABC transporter,periplasmic solute-binding protein [K02012]
SM2011_b20157: putative ABC transporter periplasmic solute-binding protein [K02012]
SM2011_b20158: putative ABC transporter periplasmic solute-binding protein [K02012]
SM2011_b20365: Putative ABC transporter iron-binding protein [K02012]
SM2011_b20723: Putative iron ABC transporter periplasmic solute-binding protein precursor [K02012]
fbpB (SM2011_c00775): ABC-type Fe3+ transport system,permease component [K02011]
SM2011_b21542: Putative iron uptake ABC transporter permease [K02011]
SM2011_c04316: ABC transporter,permease component [K02011]
SM2011_a0525: ABC transporter,permease [K02011]
SM2011_b20155: Putative ABC transporter permease [K02011]
SM2011_b20364: Putative iron ABC transporter permease [K02011]
SM2011_b20156: Putative ABC transporter ATP-binding protein [K02010; EC 7.2.2.7]
SM2011_a0526: ABC transporter,ATP-binding protein [K02010; EC 7.2.2.7]
SM2011_b21541: Putative iron ABC transporter ATP-binding protein [K02010; EC 7.2.2.7]
SM2011_c02068: Putative ABC transporter ATP-binding protein [K02010; EC 7.2.2.7]
SM2011_c04300: ABC transport protein,ATP-binding component [K02010; EC 7.2.2.7]
SM2011_b20363: Putative iron ABC transporter ATP-binding protein [K02010; EC 7.2.2.7]
thiB (SM2011_c03869): Thiamine-binding periplasmic protein precursor [K02064]
thiP (SM2011_c03870): Thiamine transport system permease [K02063]
thiQ (SM2011_c03871): Thiamine transport ATP-binding protein [K02062; EC 7.6.2.15]
SM2011_b20284: Putative ABC transporter,periplasmic spermidine/putrescine-binding protein [K11069]
SM2011_c01632: Substrate-binding periplasmic protein precursor [K11069]
SM2011_c00991: Putative spermidine/putrescine ABC transporter [K11069]
SM2011_b20282: putative spermidine/putrescine ABC transporter,permease component [K11070]
SM2011_c01634: Transport system permease [K11070]
SM2011_b20283: putative spermidine/putrescine ABC transporter,permease component [K11071]
SM2011_c01633: Transport system permease [K11071]
SM2011_c01631: ABC transporter ATP-binding protein [K11072; EC 7.6.2.11]
SM2011_b20281: putative spermidine/putrescine ABC transporter ATP-binding protein [K11072; EC 7.6.2.11]
potF (SM2011_c00770): putative putrescine-binding periplasmic protein [K11073]
potI (SM2011_c00773): putative putrescine transport system permease [K11074]
potH (SM2011_c00772): putative putrescine transport system permease [K11075]
potG (SM2011_c00771): putative putrescine transport ATP-binding protein [K11076; EC 7.6.2.16]
SM2011_a0950: ABC transporter,periplasmic solute-binding protein [K11077]
SM2011_a0951: ABC transporter,permease [K11078]
SM2011_a0952: ABC transporter,permease [K11079]
SM2011_a0953: ABC transporter,ATP-binding protein [K11080]
SM2011_b21572: Putative amino acid uptake ABC transporter periplasmic solute-binding protein precursor [K02002]
SM2011_c02378: Putative glycine betaine ABC transporter,periplasmic substrate-binding component [K02002]
SM2011_b20410: ABC transporter,periplasmic solute-binding protein,induced by mannose and dulcitol [K02002]
SM2011_c04341: Periplasmic substrate-binding protein [K02002]
choX (SM2011_c02737): Putative choline ABC transporter,periplasmic solute-binding component [K02002]
hisX (SM2011_c00672): Histidine ABC transporter,periplasmic solute-binding protein [K02002]
SM2011_c04311: ABC transporter,periplasmic substrate binding protein [K02002]
proX (SM2011_a1729): Glycine betaine ABC transporter,periplasmic solute-binding protein [K02002]
SM2011_c02379: putative glycine betaine ABC transporter,permease [K02001]
choW (SM2011_c02738): Putative choline ABC transporter,permease component [K02001]
hisW (SM2011_c00671): Histidine ABC transporter,permease [K02001]
choV (SM2011_c02739): Putative choline ABC transporter,ATP-binding component [K02000; EC 7.6.2.9]
hisV (SM2011_c00670): Histidine ABC transporter,ATP-binding protein [K02000; EC 7.6.2.9]
SM2011_c04439: Putative ABC-transporter ATP-binding protein [K02000; EC 7.6.2.9]
SM2011_b21144: Putative choline uptake ABC transporter periplasmic solute-binding protein precursor [K05845]
SM2011_a1462: ABC transporter,periplasmic solute-binding protein [K05845]
SM2011_b21145: Putative choline uptake ABC transporter permease [K05846]
SM2011_b21147: Putative choline uptake ABC transporter permease [K05846]
SM2011_a1465: ABC transporter permease [K05846]
SM2011_a1467: ABC transporter,permease [K05846]
SM2011_b21146: Putative ABC transporter [K05847; EC 7.6.2.9]
SM2011_a1466: ABC transporter,ATP binding protein [K05847; EC 7.6.2.9]
smoK (SM2011_c01499): Putative C6 polyol ABC transporter,ATP-binding component [K10111; EC 7.5.2.-]
SM2011_a2311: ABC transporter,ATP-binding protein,likely transports tagatose [K10111; EC 7.5.2.-]
SM2011_b21152: Putative sugar amine ABC transporter,ATP-binding protein [K10111; EC 7.5.2.-]
SM2011_b21460: Putative sugar uptake ABC transporter ATP-binding protein [K10111; EC 7.5.2.-]
SM2011_c04140: Putative amino acid or peptide ABC transporter,ATP-binding component [K10111; EC 7.5.2.-]
SM2011_b20972: Putative sugar ABC transporter [K10111; EC 7.5.2.-]
SM2011_c02869: Putative ATP-binding ABC transporter [K10111; EC 7.5.2.-]
thuK (SM2011_b20328): ABC trehalose/maltose transporter,ATP-binding protein [K10111; EC 7.5.2.-]
SM2011_b21605: Putative sugar uptake ABC transporter ATP-binding protein [K10111; EC 7.5.2.-]
SM2011_b20630: Putative sugar uptake ABC transporter ATP-binding protein [K10111; EC 7.5.2.-]
SM2011_c04256: Putative gentiobiose,salicin,and cellobiose ABC transporter,ATP-binding component [K10112; EC 7.5.2.-]
SM2011_c04393: Putative dextrin ABC sugar transporter,ATP-binding component [K10112; EC 7.5.2.-]
SM2011_b21106: Putative pentose monosaccharide ABC transporter,ATP-binding protein [K10112; EC 7.5.2.-]
SM2011_b21216: Putative sugar amine ABC transporter,ATP-binding protein [K10112; EC 7.5.2.-]
SM2011_c01625: Putative polyol ABC transporter,ATP-binding component [K10112; EC 7.5.2.-]
SM2011_c01624: Putative polyol ABC transporter,ATP-binding component [K10112; EC 7.5.2.-]
SM2011_c01980: Sugar import ATP-binding protein [K10112; EC 7.5.2.-]
SM2011_b20661: Putative sugar uptake ABC transporter ATP-binding protein [K10112; EC 7.5.2.-]
SM2011_b20235: Putative sugar ABC transporter ATP-binding protein [K10112; EC 7.5.2.-]
SM2011_c02474: Putative ATP-binding ABC transporter [K10112; EC 7.5.2.-]
SM2011_a1345: ABC transporter ATP-binding protein,involved in amino acid or peptide transport [K10112; EC 7.5.2.-]
SM2011_b21592: Putative sugar uptake ABC transporter ATP-binding protein [K10112; EC 7.5.2.-]
SM2011_a0713: ABC transporter ATP-binding protein [K10112; EC 7.5.2.-]
SM2011_a1344: ABC transporter,ATP-binding protein,involved in amino acid or peptide transport [K10112; EC 7.5.2.-]
SM2011_c02873: putative ABC transporter [K10117]
SM2011_c02471: Putative periplasmic binding ABC transporter [K10117]
SM2011_c02872: putative ABC transporter [K10118]
SM2011_c02472: Putative transport system permease ABC transporter [K10118]
SM2011_c02871: Putative ABC transporter [K10119]
SM2011_c02473: Putative transport system permease ABC transporter [K10119]
lacE (SM2011_b21652): Lactose ABC transporter,periplasmic solute-binding protein [K10188]
lacF (SM2011_b21653): Lactose ABC transporter,permease component [K10189]
lacG (SM2011_b21654): Lactose ABC transporter,permease component [K10190]
lacK (SM2011_b20002): Lactose ABC transporter,ATP-binding protein [K10191]
smoE (SM2011_c01496): Putative C6 polyol ABC transporter,periplasmic solute-binding component [K10227]
smoF (SM2011_c01497): Putative C6 polyol ABC transporter,permease component [K10228]
smoG (SM2011_c01498): Putative C6 polyol ABC transporter,permease component [K10229]
aglE (SM2011_c03061): Alpha-glucosides ABC transporter,periplasmic substrate-binding component [K10232]
aglF (SM2011_c03062): Alpha-glucosides ABC transporter,permease component [K10233]
aglG (SM2011_c03063): Alpha-glucosides ABC transporter,permease component [K10234]
aglK (SM2011_c03065): Alpha-glucosides ABC transporter,ATP binding component [K10235]
SM2011_b21461: Putative sugar uptake ABC transporter periplasmic solute-binding protein precursor [K10236]
thuE (SM2011_b20325): ABC transporter,periplasmic trehalose/maltose-binding protein [K10236]
SM2011_b21459: Putative sugar uptake ABC transporter permease [K10237]
thuF (SM2011_b20326): ABC trehalose/maltose transporter,permease component [K10237]
thuG (SM2011_b20327): ABC trehalose/maltose transporter,permease component [K10238]
SM2011_b21458: Putative sugar uptake ABC transporter permease [K10238]
araA (SM2011_b20895): Arabinose ABC transporter,periplasmic solute-binding protein [K10546]
araC (SM2011_b20893): Arabinose ABC transporter,permease [K10547]
araB (SM2011_b20894): Arabinose ABC transporter,ATP-binding protein [K10548; EC 7.5.2.-]
SM2011_c00176: hypothetical protein [K02067]
SM2011_c00174: putative ABC transporter [K02066]
SM2011_c00175: Putative ABC transporter ATP-binding protein [K02065]
SM2011_c02884: putative membrane lipoprotein [K07335]
SM2011_a2361: hypothetical protein [K07335]
SM2011_c00242: putative signal peptide protein [K07335]
SM2011_a1507: hypothetical protein [K07335]
SM2011_b20127: Putative xanthine and xanthosine ABC transporter,periplasmic solute-binding protein [K07335]
SM2011_a2129: hypothetical protein [K07335]
ttpB (SM2011_b20126): Putative ABC transporter of tri and tetrapeptides,permease component [K23535]
SM2011_c04126: ABC transporter,permease [K23535]
SM2011_a2125: ABC transporter,permease [K23535]
SM2011_c00243: Putative transport system permease ABC transporter [K23535]
SM2011_a2367: ABC transporter,permease [K23535]
SM2011_a1513: ABC transporter,permease [K23535]
SM2011_a1514: ABC transporter,permease [K23536]
SM2011_a2123: ABC transporter,permease [K23536]
SM2011_a2369: ABC transporter,permease [K23536]
ttpC (SM2011_b20125): Putative ABC transporter of tri and tetrapeptides,permease component [K23536]
SM2011_c04125: ABC transporter,permease [K23536]
SM2011_c00244: Putative transport system permease ABC transporter [K23536]
SM2011_a2365: ABC transporter,ATP-binding protein [K23537]
SM2011_a1509: ABC transporter,ATP-binding protein [K23537]
SM2011_c04127: ABC transporter,ATP-binding protein [K23537]
ttpD (SM2011_b20124): Putative ABC transporter of tri and tetrapeptides,ATP-binding protein [K23537]
SM2011_a2127: ABC transporter,ATP-binding protein [K23537]
SM2011_c00245: Putative ABC transporter ATP-binding protein [K23537]
SM2011_c04259: Putative gentiobiose,salicin,and cellobiose ABC transporter,periplasmic solute-binding component [K17315]
SM2011_c04396: Putative dextrin ABC transporter, periplasmic solute-binding component [K17315]
SM2011_c04258: Putative gentiobiose,salicin,and cellobiose ABC transporter,permease component [K17316]
SM2011_c04395: Putative dextrin ABC sugar transporter,permease component [K17316]
SM2011_c04257: Putative gentiobiose,salicin,and cellobiose ABC transporter,permease component [K17317]
SM2011_c04394: Putative dextrin ABC sugar transporter,permease component [K17317]
SM2011_b20018: putative sugar ABC transporter,ATP-binding protein [K10439]
SM2011_a0203: ABC transporter,periplasmic solute-binding protein,likely transports galactose and,to a lesser extent,L-arabinose,glucose,D-arabinose,L-fucose and D-fucose [K10439]
SM2011_a1427: ABC transporter,periplasmic solute-binding protein,involved in transport of sugar phosphates (glucose-6-phosphate and glycerol-3-phosphate) [K10439]
SM2011_b20931: Putative galactoside ABC transporter,periplasmic solute-binding protein [K10439]
SM2011_c03813: Putative periplasmic binding ABC transporter [K10439]
SM2011_c02033: Sugar-binding periplasmic protein precursor [K10439]
SM2011_c02021: Putative organic acid ABC transporter,periplasmic solute-binding component [K10439]
SM2011_a2000: ABC transporter,periplasmic solute-binding protein [K10439]
SM2011_b21421: ABC transporter,periplasmic solute-binding protein [K10439]
SM2011_b20856: Putative deoxyribose ABC transporter,periplasmic solute-binding protein [K10439]
SM2011_b20720: Putative sugar uptake ABC transporter periplasmic solute-binding protein precursor [K10439]
SM2011_c02774: Putative D-fucose,pyruvic acid or L-fucose ABC transporter,periplasmic substrate-binding component [K10439]
SM2011_b20671: Putative sugar uptake ABC transporter periplasmic solute-binding protein precursor [K10439]
SM2011_b20504: Putative ABC transporter periplasmic sugar-binding protein [K10439]
SM2011_b21377: Putative polyols and C6 monosaccharide ABC transporter,periplasmic solute-binding protein [K10439]
SM2011_a0273: ABC transporter,periplasmic solute-binding protein [K10439]
SM2011_c02338: Sugar-binding periplasmic protein precursor [K10439]
SM2011_a0197: ABC transporter,permease,likely transports galactose and,to a lesser extent,L-arabinose,glucose,D-arabinose,L-fucose and D-fucose [K10440]
SM2011_a1996: ABC transporter,permease [K10440]
SM2011_a1995: ABC transporter,permease [K10440]
SM2011_b20929: Putative galactoside ABC transporter,permease component [K10440]
SM2011_c02019: Putative organic acid ABC transporter,permease component [K10440]
SM2011_c03814: Putative sugar transport system permease [K10440]
SM2011_a0198: ABC transporter,permease,likely transports galactose and,to a lesser extent,L-arabinose,glucose,D-arabinose,L-fucose and D-fucose [K10440]
SM2011_a1418: ABC transporter,permease,involved in transport of sugar phosphates (glucose-6-phosphate and glycerol-3-phosphate) [K10440]
SM2011_b20719: Putative sugar ABC transporter [K10440]
SM2011_c02772: Putative D-fucose,pyruvic acid or L-fucose ABC transporter,permease component [K10440]
SM2011_b20502: putative sugar ABC transporter [K10440]
SM2011_b21375: Putative polyols and C6 monosaccharide ABC transporter,permease component [K10440]
SM2011_a0271: ABC transporter,permease [K10440]
SM2011_b20015: Putative sugar ABC transporter,permease component [K10440]
SM2011_c02031: Ribose transport system permease [K10440]
SM2011_a1424: ABC transporter,permease,involved in transport of sugar phosphates (glucose-6-phosphate and glycerol-3-phosphate) [K10440]
SM2011_b20016: Putative sugar ABC transporter,permease component [K10440]
SM2011_c02452: Sugar transport system permease [K10440]
SM2011_b20854: putative deoxyribose ABC transporter,permease component [K10440]
SM2011_b21423: ABC sugar transporter,permease [K10440]
SM2011_a1998: ABC transporter,ATP-binding protein [K10441; EC 7.5.2.7]
SM2011_a0199: ABC transporter,ATP-binding protein,likely involved in transport of galactose and,to a lesser extent,L-arabinose,glucose,D-arabinose,L-fucose and D-fucose [K10441; EC 7.5.2.7]
SM2011_a1421: ABC transporter,ATP-binding protein,involved in transport of sugar phosphates (glucose-6-phosphate and glycerol-3-phosphate) [K10441; EC 7.5.2.7]
SM2011_b21422: ABC transporter,ATP-binding protein [K10441; EC 7.5.2.7]
SM2011_b20855: Putative deoxyribose ABC transporter,ATP-binding protein [K10441; EC 7.5.2.7]
SM2011_c02773: Putative D-fucose,pyruvic acid or L-fucose ABC transporter,ATP-binding component [K10441; EC 7.5.2.7]
SM2011_b20673: Putative sugar uptake ABC transporter ATP-binding protein [K10441; EC 7.5.2.7]
SM2011_c02032: Putative ATP-binding ABC transporter [K10441; EC 7.5.2.7]
SM2011_c02337: ABC sugar transporter,fused ATP-binding domains [K10441; EC 7.5.2.7]
SM2011_a0270: ABC transporter,ATP-binding protein [K10441; EC 7.5.2.7]
SM2011_b20017: Putative sugar ABC transporter,ATP-binding protein [K10441; EC 7.5.2.7]
SM2011_b20503: Putative sugar ABC transporter ATP-binding protein [K10441; EC 7.5.2.7]
SM2011_b21376: Putative polyols and C6 monosaccharide ABC transporter,ATP-binding protein [K10441; EC 7.5.2.7]
SM2011_b20718: Putative sugar uptake ABC transporter ATP-binding protein [K10441; EC 7.5.2.7]
SM2011_b20508: putative sugar ABC transporter,periplasmic solute-binding protein,putative arabinose transporter [K10537]
SM2011_b20506: putative sugar ABC transporter,permease component,putative arabinose transporter [K10538]
SM2011_b20507: putative sugar ABC transporter,ATP binding protein,putative arabinose transporter [K10539; EC 7.5.2.12]
SM2011_b21587: Putative pentose monosaccharide ABC transporter,periplasmic solute-binding protein [K23508]
SM2011_b21345: Putative galactose ABC transporter,periplasmic solute-binding protein [K23508]
SM2011_b21342: Putative galactose ABC transporter,permease component [K23509]
SM2011_b21589: Putative pentose monosaccharide ABC transporter,permease component [K23509]
SM2011_b21590: Putative pentose monosaccharide ABC transporter,permease component [K23509]
SM2011_b21343: Putative galactose ABC transporter,permease component [K23509]
SM2011_b21588: Putative pentose monosaccharide ABC transporter,ATP-binding protein [K10820; EC 7.5.2.9]
SM2011_b21344: Putative galactose ABC transporter,ATP-binding protein [K10820; EC 7.5.2.9]
SM2011_b20902: ABC transporter,periplasmic solute-binding protein,likely transports mannose,L-lyxose,glucose and sorbose [K10543]
SM2011_b20903: ABC sugar transporter,permease component,likely transports mannose,L-lyxose,glucose and sorbose [K10544]
SM2011_b20904: ABC transporter,ATP-binding protein,likely transports mannose,L-lyxose,glucose and sorbose [K10545; EC 7.5.2.10]
frcB (SM2011_c02171): Putative fructose ABC-type transport system,periplasmic component [K10552]
frcC (SM2011_c02170): Putative fructose ABC-type transport system,permease component [K10553]
frcA (SM2011_c02169): Putative fructose ABC-type transport system,ATPase component [K10554]
rhaS (SM2011_c02324): ABC transporter,periplasmic rhamnose binding protein [K10559]
rhaP (SM2011_c03000): Rhamnose transport system,permease [K10560]
rhaQ (SM2011_c03001): Rhamnose transport system,permease [K10561]
rhaT (SM2011_c02325): ATP-binding component of rhamnose transport system [K10562; EC 7.5.2.-]
SM2011_b20349: ABC transporter,periplasmic solute-binding protein,possible erythritol transport protein [K17202]
SM2011_b20352: ABC transporter,permease component [K17203]
SM2011_b20351: ABC transporter,ATP-binding protein [K17204]
SM2011_b20072: ABC transporter,periplasmic solute-binding protein,induced by myo-inositol [K17213]
ibpA (SM2011_b20712): putative myo-inositol ABC transporter,periplasmic solute-binding protein [K17213]
iatP (SM2011_b20714): Putative myo-inositol ABC transporter,permease component [K17214]
iatA (SM2011_b20713): putative myo-inositol ABC transporter,ATP binding protein [K17215]
SM2011_c02514: Putative glycerol-3-phosphate and glycerol ABC transporter,periplasmic solute-binding component [K17321]
SM2011_c02517: Putative glycerol-3-phosphate and glycerol ABC transporter,permease component [K17322]
SM2011_c02516: Putative glycerol-3-phosphate and glycerol ABC transporter,permease component [K17323]
SM2011_c02519: Putative glycerol-3-phosphate and glycerol ABC transporter,ATP-binding component [K17324]
SM2011_c02518: Putative glycerol-3-phosphate and glycerol ABC transporter,ATP-binding component [K17325]
ugpB (SM2011_b20416): putative ABC transporter periplasmic glycerol-3-phosphate-binding protein precursor [K05813]
ugpA (SM2011_b20417): putative glycerol-3-phosphate ABC transporter permease [K05814]
ugpE (SM2011_b20418): putative glycerol-3-phosphate ABC transporter permease [K05815]
ugpC (SM2011_b20419): Glycerol-3-phosphate-transporting ATPase [K05816; EC 7.6.2.10]
pstS (SM2011_c02146): Phosphate binding periplasmic protein [K02040]
pstC (SM2011_c02144): Phosphate transport system permease [K02037]
pstA (SM2011_c02143): Putative phosphate transport system permease ABC transporter [K02038]
pstB (SM2011_c02142): putative phosphate import ATP-binding ABC transporter [K02036; EC 7.3.2.1]
phoD (SM2011_b21176): Phosphate uptake ABC transporter periplasmic solute-binding protein precursor [K02044]
phoT (SM2011_b21174): Phosphate uptake ABC transporter permease [K02042]
phoE (SM2011_b21175): Phosphate uptake ABC transporter permease [K02042]
phoC (SM2011_b21177): Phosphate uptake ABC transporter ATP-binding protein [K02041; EC 7.3.2.2]
SM2011_c00676: Putative amino acid-binding periplasmic signal peptide protein [K09969]
aapJ (SM2011_c02118): putative general L-amino acid-binding periplasmic ABC transporter [K09969]
aapQ (SM2011_c02119): putative general L-amino acid transport permease ABC transporter [K09970]
aapM (SM2011_c02120): putative general L-amino acid transport permease ABC transporter [K09971]
SM2011_c03135: Putative DL-2-aminoadipic acid ABC transporter,ATP-binding component [K09972; EC 7.4.2.1]
aapP (SM2011_c02121): putative general L-amino acid transport ATP-binding ABC transporter [K09972; EC 7.4.2.1]
SM2011_c03891: Putative amino acid-binding periplasmic ABC transporter [K02424]
SM2011_c03893: Putative amino-acid transport system permease ABC transporter [K10009]
SM2011_c03894: Putative amino-acid ABC transporter ATP-binding protein [K10010; EC 7.4.2.1]
SM2011_a0495: ABC transporter,periplasmic solute-binding protein [K10022]
SM2011_a0492: ABC transporter,permease [K10023]
SM2011_a0493: ABC transporter,permease [K10024]
SM2011_a0489: ABC transporter,ATP-binding protein [K10025; EC 7.4.2.1]
hypM (SM2011_b20263): ABC transporter periplasmic hydroxyproline-binding protein [K23061]
hypN (SM2011_b20264): Hydroxyproline ABC transporter,permease component [K23062]
hypP (SM2011_b20265): Hydroxyproline ABC transporter,permease component [K23063]
hypQ (SM2011_b20266): Hydroxyproline ABC transporter ATP-binding protein [K23064; EC 7.4.2.1]
SM2011_c00513: Putative amino acid-binding periplasmic protein [K01999]
SM2011_b20568: Putative organic acid ABC transporter,periplasmic solute-binding protein [K01999]
livK (SM2011_c01946): Putative leucine-specific binding protein precursor [K01999]
SM2011_c03121: Putative methionine ABC transporter,periplasmic solute-binding component [K01999]
SM2011_a0576: ABC transporter,periplasmic solute-binding protein [K01999]
SM2011_c02356: Putative branched chain amino acid binding periplasmic ABC transporter [K01999]
SM2011_c00078: Putative methionine ABC transporter,periplasmic solute-binding protein [K01999]
SM2011_b20787: Putative organic acid ABC transporter,permease component [K01997]
livH (SM2011_c01951): putative high-affinity branched-chain amino acid transport permease ABC transporter [K01997]
SM2011_c03118: Putative methionine ABC transporter,permease component [K01997]
SM2011_c02359: Putative high-affinity branched-chain amino acid transport permease ABC transporter [K01997]
SM2011_c00598: Putative branched-chain amino acid transport permease [K01997]
livM (SM2011_c01950): ABC-type branched-chain amino acid transport system,permease component [K01998]
SM2011_c03117: Putative methionine ABC transporter,permease component [K01998]
SM2011_c02360: Putative branched chain amino acid transport system permease ABC transporter [K01998]
SM2011_b20786: Putative organic acid ABC transporter,permease component [K01998]
SM2011_b20785: Putative organic acid ABC transporter,ATP-binding protein [K01995]
livG (SM2011_c01949): putative high-affinity branched-chain amino acid transport ATP-binding ABC transporter [K01995]
SM2011_c03120: Putative methionine ABC transporter,ATP-binding component [K01995]
SM2011_c02357: Putative high-affinity branched-chain amino acid transport ATP-binding ABC transporter [K01995]
livF (SM2011_c01948): putative high-affinity branched-chain amino acid transport ATP-binding ABC transporter [K01996]
SM2011_c02358: Putative high-affinity branched-chain amino acid transport ATP-binding ABC transporter [K01996]
SM2011_c03119: Putative methionine ABC transporter,ATP-binding component [K01996]
SM2011_b20784: Putative organic acid ABC transporter,ATP-binding protein [K01996]
metQ (SM2011_c03157): putative D-methionine-binding lipoprotein MetQ [K02073]
metI (SM2011_c03158): putative D-methionine transport system permease protein MetI [K02072]
metN (SM2011_c03159): Methionine import ATP-binding protein MetN [K02071]
SM2011_b20605: ABC transporter,periplasmic solute-binding protein [K11959]
SM2011_b20604: ABC transporter,permease [K11960]
SM2011_b20603: ABC transporter,permease [K11961]
SM2011_b20602: ABC transporter,ATP-binding protein [K11962]
SM2011_b21707: ABC transporter,ATP-binding protein [K11963]
oppA (SM2011_b21196): ABC transporter of tetrapeptides and some tripeptides,periplasmic solute-binding protein [K15580]
oppB (SM2011_b21197): ABC transporter of tetrapeptides and some tripeptides,permease component [K15581]
oppC (SM2011_b21198): ABC transporter of tetrapeptides and some tripeptides,permease component [K15582]
oppD (SM2011_b21199): ABC transporter of tetrapeptides and some tripeptides,ATP-binding protein [K10823, K15583]
dppA1 (SM2011_c00786): Oligopeptide ABC transporter,periplasmic solute-binding component [K12368]
dppB1 (SM2011_c00787): Oligopeptide ABC transporter,permease component [K12369]
dppC1 (SM2011_c00788): Oligopeptide ABC transporter,permease component [K12370]
dppD1 (SM2011_c00789): Oligopeptide ABC transporter,ATP-binding component [K12371]
dppF1 (SM2011_c00790): Oligopeptide ABC transporter,ATP-binding component [K12372]
SM2011_c02832: Putative taurine,valine,isoleucine and leucine ABC transporter,periplasmic solute-binding component [K13893]
SM2011_c02831: Putative taurine,valine,isoleucine and leucine ABC transporter,permease component [K13894]
SM2011_c02830: Putative taurine,valine,isoleucine and leucine ABC transporter,permease component [K13895]
SM2011_c02829: Putative taurine,valine,isoleucine and leucine ABC transporter,ATP-binding component [K13896]
SM2011_a1746: ABC transporter,periplasmic solute-binding protein,Fe3+-siderophore transport system [K25286]
SM2011_a1745: ABC transporter,permease,Fe3+-siderophore transport system [K23186]
SM2011_a1742: ABC transporter,permease,Fe3+-siderophore transport system [K23187]
SM2011_a1741: ABC transporter,ATP-binding protein,Fe3+-siderophore transport system [K23188; EC 7.2.2.17, 7.2.2.-]
znuA (SM2011_c04245): putative high-affinity zinc uptake system ABC transporter [K09815]
znuB (SM2011_c04243): putative high-affinity zinc uptake system membrane ABC transporter [K09816]
znuC (SM2011_c04244): putative high-affinity zinc uptake system ATP-binding ABC transporter [K09817; EC 7.2.2.20]
sitA (SM2011_c02509): Manganese ABC transporter periplasmic substrate binding protein [K11604]
sitC (SM2011_c02507): Manganese ABC transporter permease [K11605]
sitD (SM2011_c02506): Manganese ABC transporter permease [K11606]
sitB (SM2011_c02508): Manganese ABC transporter ATPase [K11607]
bioB (SM2011_c00964): Putative biotin transporter [K03523]
bioN (SM2011_c00963): Biotin ABC transporter,permease component [K16783]
bioM (SM2011_c00962): Biotin ABC transporter,ATP-binding component [K16784; EC 7.6.2.-]
SM2011_b21016: ABC transporter,periplasmic solute-binding protein [K10555]
SM2011_b21018: ABC transporter,permease component [K10556]
SM2011_b21017: ABC transporter,permease component [K10557]
SM2011_b21019: ABC transporter,ATP-binding protein [K10558]
rkpR (SM2011_b20831): Polysaccharide export inner-membrane protein [K10107]
kpsM (SM2011_b20833): ABC-type polysaccharide export system,permease component [K09688]
rkpT2 (SM2011_b20822): Putative cell surface polysaccharide export ABC-2 transporter permease protein [K09688]
kpsT (SM2011_b20832): Capsular-polysaccharide-transporting ATPase [K09689; EC 7.6.2.12]
nodJ (SM2011_a0863): NodJ ABC transporter,permease [K09694]
nodI (SM2011_a0864): NodI ABC transporter,ATP-binding protein [K09695]
lolC (SM2011_c01935): Putative lipoprotein-releasing system transmembrane protein [K09808]
SM2011_b20369: Conserved hypothetical transmembrane protein [K09808]
lolD (SM2011_c01376): putative lipoprotein-releasing system ATP-binding protein [K09810; EC 7.6.2.-]
SM2011_b20370: Putative ATP-binding transport protein [K09810; EC 7.6.2.-]
ccmD (SM2011_c03850): Putative heme exporter D (cytochrome C-type biogenesis protein) transmembrane [K02196]
ccmC (SM2011_c03849): Putative heme exporter C (cytochrome C-type biogenesis protein) transmembrane [K02195]
ccmB (SM2011_c03848): Putative heme exporter B (cytochrome C-type biogenesis protein) transmembrane [K02194]
ccmA (SM2011_c03847): Putative heme exporter A (cytochrome C-type biogenesis ATP-binding protein) ABC transporter [K02193; EC 7.6.2.5]
SM2011_c00584: putative transmembrane protein [K07091]
SM2011_c00583: putative,transmembrane protein [K11720]
SM2011_c01138: putative ABC transporter ATP-binding protein [K06861; EC 7.5.2.5]
nosY (SM2011_a1185): NosY permease [K19341]
nosF (SM2011_a1184): NosF ATPase [K19340]
ftsX (SM2011_c00716): Cell division protein [K09811]
ftsE (SM2011_c00717): putative cell division ATP-binding protein [K09812]
msbA2 (SM2011_b21191): Polysaccharide exporting ABC transporter,ATP-binding and permease components [K11085; EC 7.5.2.6]
SM2011_c02836: ABC transporter,ATP-binding and permease components [K11085; EC 7.5.2.6]
SM2011_c02661: Putative toxin secretion ATP-binding ABC transporter [K11004]
SM2011_c00550: putative ABC transporter ATP-binding transmembrane protein [K24821]
SM2011_c00186: Putative ABC transporter ATP-binding transmembrane protein [K18893]
SM2011_c00185: Putative ABC transporter ATP-binding transmembrane transmembrane protein [K18893]
wgdA (SM2011_b21316): ABC transporter,type I secretion system ATPase,required for secretion of WgeA (formerly ExpE1) [K12536]
prsD (SM2011_b21466): ABC transporter,ATP-binding component,necessary for low-molecular-weight succinoglycan biosynthesis [K12536]
rspD (SM2011_c04207): Rhizobiocin secretion protein [K12536]
SM2011_c03147: Putative ATP-binding ABC transporter [K12536]
macB (SM2011_c04351): Putative macrolide export ATP-binding/permease protein [K05685; EC 7.6.2.-]
exsE (SM2011_b20937): Putative ABC transporter protein consisting of fused ATP-binding and permease components [K02471]

Name of this pathway: ABC transporters - Sinorhizobium meliloti 2011
KEGG pathway smel02010
Class: Environmental Information Processing > Membrane transport

The ATP-binding cassette (ABC) transporters form one of the largest known protein families, and are widespread in bacteria, archaea, and eukaryotes. They couple ATP hydrolysis to active transport of a wide variety of substrates such as ions, sugars, lipids, sterols, peptides, proteins, and drugs. The structure of a prokaryotic ABC transporter usually consists of three components; typically two integral membrane proteins each having six transmembrane segments, two peripheral proteins that bind and hydrolyze ATP, and a periplasmic (or lipoprotein) substrate-binding protein. Many of the genes for the three components form operons as in fact observed in many bacterial and archaeal genomes. On the other hand, in a typical eukaryotic ABC transporter, the membrane spanning protein and the ATP-binding protein are fused, forming a multi-domain protein with the membrane-spanning domain (MSD) and the nucleotide-binding domain (NBD).
